Organism: Bos taurus
Category: Metabolite Pathway / Metabolic
Propagated by homology from SMP0025893

Description
A triglyceride (TG, triacylglycerol, TAG, or triacylglyceride) is an ester derived from glycerol and three fatty acids. Triglycerides are the main constituents of body fat in humans and other animals, as well as vegetable fat. They are also present in the blood to enable the bidirectional transference of adipose fat and blood glucose from the liver, and are a major component of human skin oils. (Wikipedia) De novo biosynthesis of triglycerides is also known as the phosphatidic acid pathway, and it is mainly associated with the liver and adipose tissue. All membrane-localized enzymes are coloured dark green in the image. First, dihydroxyacetone phosphate (or glycerone phosphate) from glycolysis is used by the cytosolic enzyme glycerol-3-phosphate dehydrogenase [NAD(+)] to synthesize sn-glycerol 3-phosphate. Second, the mitochondrial outer membrane enzyme glycerol-3-phosphate acyltransferase esterifies an acyl-group to the sn-1 position of sn-glycerol 3-phosphate to form 1-acyl-sn-glycerol 3-phosphate (lysophosphatidic acid or LPA). The next three steps are localized to the endoplasmic reticulum membrane. The enzyme 1-acyl-sn-glycerol-3-phosphate acyltransferase converts LPA into phosphatidic acid (1,2-diacyl-sn-glycerol 3-phosphate) by esterifying an acyl-group to the sn-2 position of the glycerol backbone. Next, magnesium-dependent phosphatidate phosphatase catalyzes the conversion of phosphatidic acid into diacylglycerol. Last, the enzyme diacylglycerol O-acyltransferase synthesizes triacylglycerol from diacylglycerol and a fatty acyl-CoA.

Proteins
Glycerol-3-phosphate dehydrogenase [NAD(+)], cytoplasmic (GPD1, Q5EA88)

Metabolites
Clupanodonoyl-CoA; Coenzyme A; DG(18:4(6Z,9Z,12Z,15Z)/22:5(7Z,10Z,13Z,16Z,19Z)/0:0); Dihydroxyacetone phosphate; Glycerol 3-phosphate; Hydrogen Ion; LysoPA(18:4(6Z,9Z,12Z,15Z)/0:0); NAD; NADH; PA(18:4(6Z,9Z,12Z,15Z)/22:5(7Z,10Z,13Z,16Z,19Z)); Phosphate; Stearidonoyl-CoA; TG(18:4(6Z,9Z,12Z,15Z)/22:5(7Z,10Z,13Z,16Z,19Z)/18:4(6Z,9Z,12Z,15Z)); Water

Reactions among these elements
1. Dihydroxyacetone phosphate + NADH => Glycerol 3-phosphate + NAD; enzyme: Glycerol-3-phosphate dehydrogenase [NAD(+)], cytoplasmic (GPD1)
2. Stearidonoyl-CoA + Glycerol 3-phosphate => Coenzyme A + LysoPA(18:4(6Z,9Z,12Z,15Z)/0:0); enzyme: Glycerol-3-phosphate acyltransferase (GNPAT)
3. LysoPA(18:4(6Z,9Z,12Z,15Z)/0:0) + Clupanodonoyl-CoA => Coenzyme A + PA(18:4(6Z,9Z,12Z,15Z)/22:5(7Z,10Z,13Z,16Z,19Z)); enzyme: 1-Acyl-sn-glycerol-3-phosphate acyltransferase (AGPAT1)
4. PA(18:4(6Z,9Z,12Z,15Z)/22:5(7Z,10Z,13Z,16Z,19Z)) + Water => DG(18:4(6Z,9Z,12Z,15Z)/22:5(7Z,10Z,13Z,16Z,19Z)/0:0) + Phosphate; enzyme: Phosphatidate phosphatase
5. DG(18:4(6Z,9Z,12Z,15Z)/22:5(7Z,10Z,13Z,16Z,19Z)/0:0) + Stearidonoyl-CoA => TG(18:4(6Z,9Z,12Z,15Z)/22:5(7Z,10Z,13Z,16Z,19Z)/18:4(6Z,9Z,12Z,15Z)) + Coenzyme A; enzyme: Diacylglycerol O-acyltransferase

References
PMID 16305752, PMID 16276094, PMID 11860120, PMID 19393038, PMID 11827942, PMID 12077321

Pathway: De Novo Triacylglycerol Biosynthesis TG(18:4(6Z,9Z,12Z,15Z)/22:5(7Z,10Z,13Z,16Z,19Z)/18:4(6Z,9Z,12Z,15Z)) (SMP0158034, PW159703)